# Bacterial secretion system - Streptococcus agalactiae A909 (serotype Ia)
KEGG pathway sak03070
Organism: Streptococcus agalactiae A909 (serotype Ia) (Prokaryotes > Bacteria > Bacilli > Streptococcus)
Projected from a reference pathway through KEGG orthologs, so not all of it need apply to this organism.
Class: Environmental Information Processing > Membrane transport

Gram-negative bacteria secrete a wide range of proteins whose functions include biogenesis of organelles, such as pilli and flagella, nutrient acquisition, virulence, and efflux of drugs and other toxins. Six distinct secretion systems have been shown to mediate protein export through the inner and outer membranes of Gram-negative bacteria. These pathways are highly conserved throughout the Gram-negative bacterial species. In Gram-positive bacteria, secreted proteins are commonly translocated across the single membrane by the Sec pathway or the two-arginine (Tat) pathway.

Genes:
  secE (SAK_2003): preprotein translocase, SecE subunit [K03073]
  secG (SAK_1513): preprotein translocase, SecG subunit [K03075]
  secY (SAK_0111): preprotein translocase, SecY subunit [K03076]
  SAK_1486: preprotein translocase, SecY subunit, putative [K03076]
  yajC (SAK_1875): preprotein translocase, YajC subunit [K03210]
  SAK_0482: membrane protein oxaA, putative [K03217]
  SAK_1623: membrane protein [K03217]
  secA (SAK_1482): preprotein translocase, SecA subunit [K03070; EC 7.4.2.8]
  secA (SAK_1699): preprotein translocase, SecA subunit [K03070; EC 7.4.2.8]
  ftsY (SAK_0853): signal recognition particle-docking protein FtsY [K03110]
  ffh (SAK_1077): signal recognition particle protein [K03106; EC 3.6.5.4]
